# Cardiolipin Biosynthesis CL(18:1(9Z)/20:4(5Z,8Z,11Z,14Z)/22:6(4Z,7Z,10Z,13Z,16Z,19Z)/22:6(4Z,7Z,10Z,13Z,16Z,19Z)) (SMP0029161, PW030038)

Organism: Homo sapiens
Category: Metabolic

## Description
Cardiolipin (CL) is an important component of the inner mitochondrial membrane where it constitutes about 20% of the total lipid composition. It is essential for the optimal function of numerous enzymes that are involved in mitochondrial energy metabolism. (Wikipedia) Cardiolipin biosynthesis occurs mainly in the mitochondria, but there also exists an alternative synthesis route for CDP-diacylglycerol that takes place in the endoplasmic reticulum. This second route may supplement this pathway. All membrane-localized enzymes are coloured dark green in the image. First, dihydroxyacetone phosphate (or glycerone phosphate) from glycolysis is used by the cytosolic enzyme glycerol-3-phosphate dehydrogenase [NAD(+)] to synthesize sn-glycerol 3-phosphate. Second, the mitochondrial outer membrane enzyme glycerol-3-phosphate acyltransferase esterifies an acyl-group to the sn-1 position of sn-glycerol 3-phosphate to form 1-acyl-sn-glycerol 3-phosphate (lysophosphatidic acid or LPA). Third, the enzyme 1-acyl-sn-glycerol-3-phosphate acyltransferase converts LPA into phosphatidic acid (PA or 1,2-diacyl-sn-glycerol 3-phosphate) by esterifying an acyl-group to the sn-2 position of the glycerol backbone. PA is then transferred to the inner mitochondrial membrane to continue cardiolipin synthesis. Fourth, magnesium-dependent phosphatidate cytidylyltransferase catalyzes the conversion of PA into CDP-diacylglycerol. Fifth, CDP-diacylglycerol--glycerol-3-phosphate 3-phosphatidyltransferase synthesizes phosphatidylglycerophosphate (PGP). Sixth, phosphatidylglycerophosphatase and protein-tyrosine phosphatase dephosphorylates PGP to form phosphatidylglycerol (PG). Last, cardiolipin synthase catalyzes the synthesis of cardiolipin by transferring a phosphatidyl group from a second CDP-diacylglycerol to PG. It requires a divalent metal cation cofactor.

## Reactions
1. NADH + Dihydroxyacetone phosphate + Hydrogen Ion => NAD + Glycerol 3-phosphate; catalysed by Glycerol-3-phosphate dehydrogenase [NAD(+)], cytoplasmic (GPD1)
2. Oleoyl-CoA + Glycerol 3-phosphate => Coenzyme A + LPA(18:1(9Z)/0:0); catalysed by Glycerol-3-phosphate acyltransferase 1, mitochondrial (GPAM)
3. LPA(18:1(9Z)/0:0) + Arachidonyl-CoA => PA(18:1(9Z)/20:4(5Z,8Z,11Z,14Z)) + Coenzyme A; catalysed by 1-acyl-sn-glycerol-3-phosphate acyltransferase epsilon (AGPAT5)
4. PA(18:1(9Z)/20:4(5Z,8Z,11Z,14Z)) + Cytidine triphosphate => CDP-DG(18:1(9Z)/20:4(5Z,8Z,11Z,14Z)) + Pyrophosphate; catalysed by Phosphatidate cytidylyltransferase 2 (CDS2); EC 2.7.7.41
5. CDP-DG(18:1(9Z)/20:4(5Z,8Z,11Z,14Z)) + Glycerol 3-phosphate => Cytidine monophosphate + PGP(18:1(9Z)/20:4(5Z,8Z,11Z,14Z)); catalysed by CDP-diacylglycerol--glycerol-3-phosphate 3-phosphatidyltransferase, mitochondrial (PGS1); EC 2.7.8.5
6. Water + PGP(18:1(9Z)/20:4(5Z,8Z,11Z,14Z)) => Phosphate + PG(18:1(9Z)/20:4(5Z,8Z,11Z,14Z)); catalysed by Phosphatidylglycerophosphatase and protein-tyrosine phosphatase 1 (PTPMT1)
7. CDP-DG(22:6(4Z,7Z,10Z,13Z,16Z,19Z)/22:6(4Z,7Z,10Z,13Z,16Z,19Z)) + PG(18:1(9Z)/20:4(5Z,8Z,11Z,14Z)) => Cytidine monophosphate + CL(18:1(9Z)/20:4(5Z,8Z,11Z,14Z)/22:6(4Z,7Z,10Z,13Z,16Z,19Z)/22:6(4Z,7Z,10Z,13Z,16Z,19Z)); catalysed by Cardiolipin synthase (CRLS1)

## Linked pathways
Glycolysis via Dihydroxyacetone phosphate

## Proteins
Phosphatidate cytidylyltransferase 2 (CDS2, O95674); Cardiolipin synthase (CRLS1, Q9UJA2); CDP-diacylglycerol--glycerol-3-phosphate 3-phosphatidyltransferase, mitochondrial (PGS1, Q32NB8); Glycerol-3-phosphate acyltransferase 1, mitochondrial (GPAM, Q9HCL2); Glycerol-3-phosphate dehydrogenase [NAD(+)], cytoplasmic (GPD1, P21695); Phosphatidylglycerophosphatase and protein-tyrosine phosphatase 1 (PTPMT1, Q8WUK0); 1-acyl-sn-glycerol-3-phosphate acyltransferase epsilon (AGPAT5, Q9NUQ2)

## Metabolites
Arachidonyl-CoA; CDP-DG(18:1(9Z)/20:4(5Z,8Z,11Z,14Z)); CDP-DG(22:6(4Z,7Z,10Z,13Z,16Z,19Z)/22:6(4Z,7Z,10Z,13Z,16Z,19Z)); CL(18:1(9Z)/20:4(5Z,8Z,11Z,14Z)/22:6(4Z,7Z,10Z,13Z,16Z,19Z)/22:6(4Z,7Z,10Z,13Z,16Z,19Z)); Coenzyme A; Cytidine monophosphate; Cytidine triphosphate; Dihydroxyacetone phosphate; Glycerol 3-phosphate; Hydrogen Ion; LPA(18:1(9Z)/0:0); NAD; NADH; Oleoyl-CoA; PA(18:1(9Z)/20:4(5Z,8Z,11Z,14Z)); PG(18:1(9Z)/20:4(5Z,8Z,11Z,14Z)); PGP(18:1(9Z)/20:4(5Z,8Z,11Z,14Z)); Phosphate; Pyrophosphate; Water

## References
PMID 16678169, PMID 21173190, PMID 22409430, PMID 18238778, PMID 16460752, PMID 24549054, PMID 7772607, PMID 14702039, PMID 17974005